Tyrosine metabolism in Acinetobacter baumannii AB5711
Subsystem of AGORA2 Acinetobacter baumannii AB5711, a genome-scale metabolic model of Acinetobacter baumannii AB5711, version 2.01. It holds 9 reactions and 14 genes.

1. 5 carboxymethyl 2 hydroxymuconate delta isomerase, EC 5.3.3.10
   5-Carboxymethyl-2-hydroxymuconate <-> 5-Carboxy-2-oxohept-3-enedioate  (cytosol)
   Genes: H021_RS0113475

2. Arogenate dehydrogenase (NAD+), EC 1.3.1.43
   L-Arogenate + NAD+ <-> CO2 + NADH + L-tyrosine  (cytosol)
   Genes: 1116236.3.2374_23_6.peg

3. Tyrosine Transaminase, EC 2.6.1.1, 2.6.1.5, 2.6.1.57, 2.6.1.9
   2-Oxoglutarate + L-tyrosine <-> 3-(4-hydroxyphenyl)pyruvate + L-glutamate  (cytosol)
   Genes: 1116236.3.1349_20.peg or 1116236.3.1384_21.peg or 1116236.3.2354_21.peg or 1116236.3.3015_21.peg or 1116236.3.3030_21.peg or 1116236.3.3713_21.peg or 1116236.3.431_21.peg or 1116236.3.497_21.peg or 1116236.3.62_16.peg

4. 4-Hydroxyphenylpyruvate:Oxygen Oxidoreductase, EC 1.13.11.27
   3-(4-hydroxyphenyl)pyruvate + O2 -> CO2 + homogentisate  (cytosol)
   Genes: H021_RS0102450

5. indolepyruvate ferredoxin oxidoreductase (hydroxyphenylpyvurate), EC 1.2.7.8
   3-(4-hydroxyphenyl)pyruvate + CoA + Oxidized ferredoxin + H+ <-> CO2 + Reduced ferredoxin + 4-Hydroxyphenylacetyl-CoA  (cytosol)

6. phenylacetate-CoA ligase (hydroxyphenylacetate), EC 6.2.1.-
   4-hydroxyphenylacetate + ATP + CoA <-> AMP + 4-Hydroxyphenylacetyl-CoA + Diphosphate  (cytosol)

7. prephenate dehydrogenase, EC 1.3.1.12
   NAD+ + Prephenate -> 3-(4-hydroxyphenyl)pyruvate + CO2 + NADH  (cytosol)
   Genes: 1116236.3.2374_23_6.peg

8. PrephenateNADP+ oxidoreductase(decarboxylating), EC 1.3.1.13
   NADP+ + Prephenate -> 3-(4-hydroxyphenyl)pyruvate + CO2 + NADPH  (cytosol)
   Genes: H021_RS0112570

9. Tyramine:Oxygen Oxidoreductase (Deaminating) (Flavin-Containing) (Cytosol), EC 1.4.3.21, 1.4.3.4, 1.4.9.2, 1.4.99.4
   H2O + O2 + Tyramine -> (4-hydroxyphenyl)acetaldehyde + Hydrogen peroxide + Ammonium  (cytosol)
   Genes: H021_RS0118715